A KEGG organism pathway
Organism: Bordetella parapertussis Bpp5 (Prokaryotes > Bacteria > Betaproteobacteria > Bordetella)
Genes are placed on KEGG's reference pathway by orthology. The organism may not use every step.
Only part of this genome's gene assignments is listed here.

Reactions:
* L-Tyrosine <=> 3-(4-Hydroxyphenyl)pyruvate. L-Tyrosine + 2-Oxoglutarate <=> 3-(4-Hydroxyphenyl)pyruvate + L-Glutamate (R00734, EC 2.6.1.1, 2.6.1.57, 2.6.1.9). Catalysed by aspartate aminotransferase: aatB (BN117_0645), aatA (BN117_3058), BN117_3133, aatB (BN117_3743); histidinol-phosphate aminotransferase: hisC (BN117_2923), hisC (BN117_4401); aromatic-amino-acid transaminase: tyrB (BN117_2150), tyrB (BN117_3694).
* Prephenate => 3-(4-Hydroxyphenyl)pyruvate. Prephenate + NAD+ <=> 3-(4-Hydroxyphenyl)pyruvate + CO2 + NADH + H+ (R01728, EC 1.3.1.12). Catalysed by prephenate dehydrogenase: tyrA (BN117_1655).

Name of this pathway: Novobiocin biosynthesis - Bordetella parapertussis Bpp5
KEGG pathway bpar00401
Class: Metabolism > Biosynthesis of other secondary metabolites
